Biosynthesis of secondary metabolites - Trueperella bernardiae (part 1 of 2)
KEGG pathway tber01110
Organism: Trueperella bernardiae (Prokaryotes > Bacteria > Actinomycetota > Trueperella)
Projected from a reference pathway through KEGG orthologs, so not all of it need apply to this organism.
Only part of this genome's gene assignments is listed here.
Class: Pathway map

## Valine/isoleucine biosynthesis, pyruvate => valine / 2-oxobutanoate => isoleucine (module M00019, complete in this genome)
Step 1: Pyruvate <=> (S)-2-Acetolactate. (S)-2-Acetolactate + CO2 <=> 2 Pyruvate (R00226, EC 2.2.1.6). Catalysed by acetolactate synthase I/II/III large subunit: QPC17_06365; acetolactate synthase I/III small subunit: ilvN (QPC17_06360).
Step 2: (S)-2-Acetolactate <=> 3-Hydroxy-3-methyl-2-oxobutanoic acid (R05071, EC 1.1.1.86). Catalysed by ketol-acid reductoisomerase: ilvC (QPC17_06355).
Step 3: 3-Hydroxy-3-methyl-2-oxobutanoic acid <=> (R)-2,3-Dihydroxy-3-methylbutanoate. (R)-2,3-Dihydroxy-3-methylbutanoate + NADP+ <=> 3-Hydroxy-3-methyl-2-oxobutanoic acid + NADPH + H+ (R04440, EC 1.1.1.86). Catalysed by ketol-acid reductoisomerase: ilvC.
  Alternative to steps 2-3: (S)-2-Acetolactate => (R)-2,3-Dihydroxy-3-methylbutanoate. (R)-2,3-Dihydroxy-3-methylbutanoate + NADP+ <=> (S)-2-Acetolactate + NADPH + H+ (R04439, EC 1.1.1.86). Catalysed by ketol-acid reductoisomerase: ilvC.
Step 4: (R)-2,3-Dihydroxy-3-methylbutanoate <=> 3-Methyl-2-oxobutanoic acid. (R)-2,3-Dihydroxy-3-methylbutanoate <=> 3-Methyl-2-oxobutanoic acid + H2O (R04441, EC 4.2.1.9). Catalysed by dihydroxy-acid dehydratase: ilvD (QPC17_06380).
Step 5: 3-Methyl-2-oxobutanoic acid <=> L-Valine. L-Valine + 2-Oxoglutarate <=> 3-Methyl-2-oxobutanoic acid + L-Glutamate (R01214, EC 2.6.1.42). Catalysed by branched-chain amino acid aminotransferase: QPC17_06340.
Step 6: New starting compound: 2-Oxobutanoate <=> (S)-2-Aceto-2-hydroxybutanoate. Pyruvate + 2-Oxobutanoate <=> (S)-2-Aceto-2-hydroxybutanoate + CO2 (R08648, EC 2.2.1.6). Catalysed by acetolactate synthase I/II/III large subunit: QPC17_06365; acetolactate synthase I/III small subunit: ilvN.
Step 7: (S)-2-Aceto-2-hydroxybutanoate <=> (R)-3-Hydroxy-3-methyl-2-oxopentanoate (R05069, EC 1.1.1.86). Catalysed by ketol-acid reductoisomerase: ilvC.
Step 8: (R)-3-Hydroxy-3-methyl-2-oxopentanoate <=> (R)-2,3-Dihydroxy-3-methylpentanoate. (R)-2,3-Dihydroxy-3-methylpentanoate + NADP+ <=> (R)-3-Hydroxy-3-methyl-2-oxopentanoate + NADPH + H+ (R05068, EC 1.1.1.86). Catalysed by ketol-acid reductoisomerase: ilvC.
Step 9: (R)-2,3-Dihydroxy-3-methylpentanoate <=> (S)-3-Methyl-2-oxopentanoic acid. (R)-2,3-Dihydroxy-3-methylpentanoate <=> (S)-3-Methyl-2-oxopentanoic acid + H2O (R05070, EC 4.2.1.9). Catalysed by dihydroxy-acid dehydratase: ilvD.
Step 10: (S)-3-Methyl-2-oxopentanoic acid <=> L-Isoleucine. L-Isoleucine + 2-Oxoglutarate <=> (S)-3-Methyl-2-oxopentanoic acid + L-Glutamate (R02199, EC 2.6.1.42). Catalysed by branched-chain amino acid aminotransferase: QPC17_06340.

## Histidine biosynthesis, PRPP => histidine (module M00026, complete in this genome)
Step 1: 5-Phospho-alpha-D-ribose 1-diphosphate <=> 1-(5-Phospho-D-ribosyl)-ATP. 1-(5-Phospho-D-ribosyl)-ATP + Diphosphate <=> ATP + 5-Phospho-alpha-D-ribose 1-diphosphate (R01071, EC 2.4.2.17). Catalysed by ATP phosphoribosyltransferase: hisG (QPC17_04300).
Step 2: 1-(5-Phospho-D-ribosyl)-ATP <=> Phosphoribosyl-AMP. 1-(5-Phospho-D-ribosyl)-ATP + H2O <=> Phosphoribosyl-AMP + Diphosphate (R04035, EC 3.6.1.31). Catalysed by phosphoribosyl-ATP pyrophosphohydrolase: QPC17_04295.
Step 3: Phosphoribosyl-AMP <=> 5-(5-Phospho-D-ribosylaminoformimino)-1-(5-phosphoribosyl)-imidazole-4-carboxamide. Phosphoribosyl-AMP + H2O <=> 5-(5-Phospho-D-ribosylaminoformimino)-1-(5-phosphoribosyl)-imidazole-4-carboxamide (R04037, EC 3.5.4.19). Catalysed by phosphoribosyl-AMP cyclohydrolase: hisI (QPC17_04570).
Step 4: 5-(5-Phospho-D-ribosylaminoformimino)-1-(5-phosphoribosyl)-imidazole-4-carboxamide <=> N-(5'-Phospho-D-1'-ribulosylformimino)-5-amino-1-(5''-phospho-D-ribosyl)-4-imidazolecarboxamide (R04640, EC 5.3.1.16). Catalysed by phosphoribosyl isomerase A: priA (QPC17_05080).
Step 5: N-(5'-Phospho-D-1'-ribulosylformimino)-5-amino-1-(5''-phospho-D-ribosyl)-4-imidazolecarboxamide <=> D-erythro-1-(Imidazol-4-yl)glycerol 3-phosphate. N-(5'-Phospho-D-1'-ribulosylformimino)-5-amino-1-(5''-phospho-D-ribosyl)-4-imidazolecarboxamide + L-Glutamine <=> D-erythro-1-(Imidazol-4-yl)glycerol 3-phosphate + 1-(5'-Phosphoribosyl)-5-amino-4-imidazolecarboxamide + L-Glutamate (R04558, EC 4.3.2.10). Catalysed by imidazole glycerol-phosphate synthase subunit HisF: hisF (QPC17_04575); imidazole glycerol-phosphate synthase subunit HisH: hisH (QPC17_05085).
Step 6: D-erythro-1-(Imidazol-4-yl)glycerol 3-phosphate <=> 3-(Imidazol-4-yl)-2-oxopropyl phosphate. D-erythro-1-(Imidazol-4-yl)glycerol 3-phosphate <=> 3-(Imidazol-4-yl)-2-oxopropyl phosphate + H2O (R03457, EC 4.2.1.19). Catalysed by imidazoleglycerol-phosphate dehydratase: hisB (QPC17_05095).
Step 7: 3-(Imidazol-4-yl)-2-oxopropyl phosphate <=> L-Histidinol phosphate. L-Histidinol phosphate + 2-Oxoglutarate <=> 3-(Imidazol-4-yl)-2-oxopropyl phosphate + L-Glutamate (R03243, EC 2.6.1.9). Catalysed by histidinol-phosphate aminotransferase: QPC17_05100, QPC17_09465.
Step 8: L-Histidinol phosphate <=> L-Histidinol. L-Histidinol phosphate + H2O <=> L-Histidinol + Orthophosphate (R03013, EC 3.1.3.15). Catalysed by histidinol-phosphatase: hisN (QPC17_06965).
Step 9: L-Histidinol <=> L-Histidinal. L-Histidinol + NAD+ <=> L-Histidinal + NADH + H+ (R03012, EC 1.1.1.23). Catalysed by histidinol dehydrogenase: hisD (QPC17_05105).
Step 10: L-Histidinal <=> L-Histidine. L-Histidinal + H2O + NAD+ <=> L-Histidine + NADH + H+ (R01163, EC 1.1.1.23). Catalysed by histidinol dehydrogenase: hisD.

## Tryptophan biosynthesis, chorismate => tryptophan (module M00023, complete in this genome)
Step 1: Chorismate <=> Anthranilate. Chorismate + Ammonia <=> Anthranilate + Pyruvate + H2O (R00985, EC 4.1.3.27). Catalysed by anthranilate synthase component I: QPC17_05380. Alternatively: Chorismate + L-Glutamine <=> Anthranilate + Pyruvate + L-Glutamate (R00986, EC 4.1.3.27). Catalysed by anthranilate synthase component I: QPC17_05380.
Step 2: Anthranilate <=> N-(5-Phospho-D-ribosyl)anthranilate. N-(5-Phospho-D-ribosyl)anthranilate + Diphosphate <=> Anthranilate + 5-Phospho-alpha-D-ribose 1-diphosphate (R01073, EC 2.4.2.18). Catalysed by anthranilate phosphoribosyltransferase: trpD (QPC17_03800).
Step 3: N-(5-Phospho-D-ribosyl)anthranilate <=> 1-(2-Carboxyphenylamino)-1-deoxy-D-ribulose 5-phosphate (R03509, EC 5.3.1.24). Catalysed by phosphoribosyl isomerase A: priA.
Step 4: 1-(2-Carboxyphenylamino)-1-deoxy-D-ribulose 5-phosphate <=> Indoleglycerol phosphate. 1-(2-Carboxyphenylamino)-1-deoxy-D-ribulose 5-phosphate <=> Indoleglycerol phosphate + CO2 + H2O (R03508, EC 4.1.1.48). Catalysed by indole-3-glycerol phosphate synthase: trpC (QPC17_04565).
Step 5: Indoleglycerol phosphate <=> L-Tryptophan. L-Serine + Indoleglycerol phosphate <=> L-Tryptophan + D-Glyceraldehyde 3-phosphate + H2O (R02722, EC 4.2.1.20). Catalysed by tryptophan synthase alpha chain: trpA (QPC17_04555); tryptophan synthase beta chain: trpB (QPC17_04560).

## Threonine biosynthesis, aspartate => homoserine => threonine (module M00018, complete in this genome)
Step 1: L-Aspartate <=> 4-Phospho-L-aspartate. ATP + L-Aspartate <=> ADP + 4-Phospho-L-aspartate (R00480, EC 2.7.2.4). Catalysed by aspartate kinase: QPC17_00015.
Step 2: 4-Phospho-L-aspartate <=> L-Aspartate 4-semialdehyde. L-Aspartate 4-semialdehyde + Orthophosphate + NADP+ <=> 4-Phospho-L-aspartate + NADPH + H+ (R02291, EC 1.2.1.11). Catalysed by aspartate-semialdehyde dehydrogenase: QPC17_00020.
Step 3: L-Aspartate 4-semialdehyde <=> L-Homoserine. L-Homoserine + NAD+ <=> L-Aspartate 4-semialdehyde + NADH + H+ (R01773, EC 1.1.1.3). Catalysed by homoserine dehydrogenase: QPC17_06810. Alternatively: L-Homoserine + NADP+ <=> L-Aspartate 4-semialdehyde + NADPH + H+ (R01775, EC 1.1.1.3). Catalysed by homoserine dehydrogenase: QPC17_06810.
Step 4: L-Homoserine <=> O-Phospho-L-homoserine. ATP + L-Homoserine <=> ADP + O-Phospho-L-homoserine (R01771, EC 2.7.1.39). Catalysed by homoserine kinase: thrB (QPC17_06800).
Step 5: O-Phospho-L-homoserine <=> L-Threonine. O-Phospho-L-homoserine + H2O <=> L-Threonine + Orthophosphate (R01466, EC 4.2.3.1). Catalysed by threonine synthase: thrC (QPC17_06805).

## Leucine biosynthesis, 2-oxoisovalerate => 2-oxoisocaproate (module M00432, complete in this genome)
Step 1: 3-Methyl-2-oxobutanoic acid + Acetyl-CoA <=> alpha-Isopropylmalate. alpha-Isopropylmalate + CoA <=> Acetyl-CoA + 3-Methyl-2-oxobutanoic acid + H2O (R01213, EC 2.3.3.13). Catalysed by 2-isopropylmalate synthase: leuA (QPC17_05120), cimA (QPC17_06335).
Step 2: alpha-Isopropylmalate <=> (2R,3S)-3-Isopropylmalate. alpha-Isopropylmalate <=> 2-Isopropylmaleate + H2O (R03968, EC 4.2.1.33). Catalysed by 3-isopropylmalate/(R)-2-methylmalate dehydratase large subunit: leuC (QPC17_05665); 3-isopropylmalate/(R)-2-methylmalate dehydratase small subunit: leuD (QPC17_05660). Then: (2R,3S)-3-Isopropylmalate <=> 2-Isopropylmaleate + H2O (R04001, EC 4.2.1.33). Catalysed by 3-isopropylmalate/(R)-2-methylmalate dehydratase large subunit: leuC; 3-isopropylmalate/(R)-2-methylmalate dehydratase small subunit: leuD.
Step 3: (2R,3S)-3-Isopropylmalate => 4-Methyl-2-oxopentanoate. (2R,3S)-3-Isopropylmalate + NAD+ <=> (2S)-2-Isopropyl-3-oxosuccinate + NADH + H+ (R04426, EC 1.1.1.85). Catalysed by 3-isopropylmalate dehydrogenase: QPC17_06345. Then: 4-Methyl-2-oxopentanoate + CO2 <=> (2S)-2-Isopropyl-3-oxosuccinate (R01652). Non-enzymatic.

## dTDP-L-Rha biosynthesis, Glc-1P => dTDP-L-Rha (module M00793, complete in this genome)
Step 1: D-Glucose 1-phosphate <=> dTDP-glucose. dTTP + D-Glucose 1-phosphate <=> Diphosphate + dTDP-glucose (R02328, EC 2.7.7.24). Catalysed by glucose-1-phosphate thymidylyltransferase: rfbA (QPC17_01705).
Step 2: dTDP-glucose <=> dTDP-4-oxo-6-deoxy-D-glucose. dTDP-glucose <=> dTDP-4-oxo-6-deoxy-D-glucose + H2O (R06513, EC 4.2.1.46). Catalysed by dTDP-glucose 4,6-dehydratase: rfbB (QPC17_01565).
Step 3: dTDP-4-oxo-6-deoxy-D-glucose <=> dTDP-4-dehydro-beta-L-rhamnose (R06514, EC 5.1.3.13). Catalysed by dTDP-4-dehydrorhamnose 3,5-epimerase: rfbC (QPC17_05055).
Step 4: dTDP-4-dehydro-beta-L-rhamnose <=> dTDP-L-rhamnose. dTDP-L-rhamnose + NADP+ <=> dTDP-4-dehydro-beta-L-rhamnose + NADPH + H+ (R02777, EC 1.1.1.133). Catalysed by dTDP-4-dehydrorhamnose reductase: rfbD (QPC17_01695).

## Cysteine biosynthesis, serine => cysteine (module M00021, complete in this genome)
Step 1: L-Serine <=> O-Acetyl-L-serine. L-Serine + Acetyl-CoA <=> O-Acetyl-L-serine + CoA (R00586, EC 2.3.1.30). Catalysed by serine O-acetyltransferase: cysE (QPC17_06215).
Step 2: O-Acetyl-L-serine + Hydrogen sulfide <=> L-Cysteine. O-Acetyl-L-serine + Hydrogen sulfide <=> L-Cysteine + Acetate (R00897, EC 2.5.1.47). Catalysed by cysteine synthase: cysK (QPC17_06210).

## Lysine biosynthesis, DAP aminotransferase pathway, aspartate => lysine (module M00527, partly present)
Step 1: L-Aspartate <=> 4-Phospho-L-aspartate. Reaction R00480 (QPC17_00015), as in step 1 of module M00018.
Step 2: 4-Phospho-L-aspartate <=> L-Aspartate 4-semialdehyde. Reaction R02291 (QPC17_00020), as in step 2 of module M00018.
Step 3: L-Aspartate 4-semialdehyde <=> (2S,4S)-4-Hydroxy-2,3,4,5-tetrahydrodipicolinate. L-Aspartate 4-semialdehyde + Pyruvate <=> (2S,4S)-4-Hydroxy-2,3,4,5-tetrahydrodipicolinate + H2O (R10147, EC 4.3.3.7). Catalysed by 4-hydroxy-tetrahydrodipicolinate synthase: dapA (QPC17_03205), QPC17_06920.
Step 4: (2S,4S)-4-Hydroxy-2,3,4,5-tetrahydrodipicolinate <=> 2,3,4,5-Tetrahydrodipicolinate. 2,3,4,5-Tetrahydrodipicolinate + NAD+ + H2O <=> (2S,4S)-4-Hydroxy-2,3,4,5-tetrahydrodipicolinate + NADH + H+ (R04198, EC 1.17.1.8). Catalysed by 4-hydroxy-tetrahydrodipicolinate reductase: dapB (QPC17_03190). Alternatively: 2,3,4,5-Tetrahydrodipicolinate + NADP+ + H2O <=> (2S,4S)-4-Hydroxy-2,3,4,5-tetrahydrodipicolinate + NADPH + H+ (R04199, EC 1.17.1.8). Catalysed by 4-hydroxy-tetrahydrodipicolinate reductase: dapB.
Step 5: 2,3,4,5-Tetrahydrodipicolinate <=> LL-2,6-Diaminoheptanedioate. Reaction R07613.
Step 6: LL-2,6-Diaminoheptanedioate <=> meso-2,6-Diaminoheptanedioate. Reaction R02735.
Step 7: meso-2,6-Diaminoheptanedioate <=> L-Lysine. meso-2,6-Diaminoheptanedioate <=> L-Lysine + CO2 (R00451, EC 4.1.1.20). Catalysed by diaminopimelate decarboxylase: lysA (QPC17_06815).

## Shikimate pathway, phosphoenolpyruvate + erythrose-4P => chorismate (module M00022, partly present)
Step 1: Phosphoenolpyruvate + D-Erythrose 4-phosphate <=> 2-Dehydro-3-deoxy-D-arabino-heptonate 7-phosphate. Phosphoenolpyruvate + D-Erythrose 4-phosphate + H2O <=> 2-Dehydro-3-deoxy-D-arabino-heptonate 7-phosphate + Orthophosphate (R01826, EC 2.5.1.54). Catalysed by 3-deoxy-7-phosphoheptulonate synthase: QPC17_03825.
Step 2: 2-Dehydro-3-deoxy-D-arabino-heptonate 7-phosphate <=> 3-Dehydroquinate. 2-Dehydro-3-deoxy-D-arabino-heptonate 7-phosphate <=> 3-Dehydroquinate + Orthophosphate (R03083, EC 4.2.3.4). Catalysed by shikimate kinase / 3-dehydroquinate synthase: aroB (QPC17_04205).
Step 3: 3-Dehydroquinate <=> 3-Dehydroshikimate. 3-Dehydroquinate <=> 3-Dehydroshikimate + H2O (R03084, EC 4.2.1.10). Catalysed by 3-dehydroquinate dehydratase I: aroD (QPC17_09510).
Step 4: 3-Dehydroshikimate <=> Shikimate. Reaction R02413.
Step 5: Shikimate <=> Shikimate 3-phosphate. ATP + Shikimate <=> ADP + Shikimate 3-phosphate (R02412, EC 2.7.1.71). Catalysed by shikimate kinase: QPC17_04210; shikimate kinase / 3-dehydroquinate synthase: aroB.
Step 6: Shikimate 3-phosphate <=> 5-O-(1-Carboxyvinyl)-3-phosphoshikimate. Phosphoenolpyruvate + Shikimate 3-phosphate <=> Orthophosphate + 5-O-(1-Carboxyvinyl)-3-phosphoshikimate (R03460, EC 2.5.1.19). Catalysed by 3-phosphoshikimate 1-carboxyvinyltransferase: aroA (QPC17_06955).
Step 7: 5-O-(1-Carboxyvinyl)-3-phosphoshikimate <=> Chorismate. 5-O-(1-Carboxyvinyl)-3-phosphoshikimate <=> Chorismate + Orthophosphate (R01714, EC 4.2.3.5). Catalysed by chorismate synthase: aroC (QPC17_04200).

## C5 isoprenoid biosynthesis, non-mevalonate pathway (module M00096, partly present)
Step 1: D-Glyceraldehyde 3-phosphate + Pyruvate <=> 1-Deoxy-D-xylulose 5-phosphate. Pyruvate + D-Glyceraldehyde 3-phosphate <=> 1-Deoxy-D-xylulose 5-phosphate + CO2 (R05636, EC 2.2.1.7). Catalysed by 1-deoxy-D-xylulose-5-phosphate synthase: dxs (QPC17_03950).
Step 2: 1-Deoxy-D-xylulose 5-phosphate <=> 2-C-Methyl-D-erythritol 4-phosphate. 2-C-Methyl-D-erythritol 4-phosphate + NADP+ <=> 1-Deoxy-D-xylulose 5-phosphate + NADPH + H+ (R05688, EC 1.1.1.267). Catalysed by 1-deoxy-D-xylulose-5-phosphate reductoisomerase: dxr (QPC17_03070).
Step 3: 2-C-Methyl-D-erythritol 4-phosphate <=> 4-(Cytidine 5'-diphospho)-2-C-methyl-D-erythritol. 2-C-Methyl-D-erythritol 4-phosphate + CTP <=> 4-(Cytidine 5'-diphospho)-2-C-methyl-D-erythritol + Diphosphate (R05633, EC 2.7.7.60). Catalysed by 2-C-methyl-D-erythritol 4-phosphate cytidylyltransferase: QPC17_08200.
Step 4: 4-(Cytidine 5'-diphospho)-2-C-methyl-D-erythritol <=> 2-Phospho-4-(cytidine 5'-diphospho)-2-C-methyl-D-erythritol. Reaction R05634.
Step 5: 2-Phospho-4-(cytidine 5'-diphospho)-2-C-methyl-D-erythritol <=> 2-C-Methyl-D-erythritol 2,4-cyclodiphosphate. 2-Phospho-4-(cytidine 5'-diphospho)-2-C-methyl-D-erythritol <=> 2-C-Methyl-D-erythritol 2,4-cyclodiphosphate + CMP (R05637, EC 4.6.1.12). Catalysed by 2-C-methyl-D-erythritol 2,4-cyclodiphosphate synthase: ispF (QPC17_08195).
Step 6: 2-C-Methyl-D-erythritol 2,4-cyclodiphosphate <=> 1-Hydroxy-2-methyl-2-butenyl 4-diphosphate. 2-C-Methyl-D-erythritol 2,4-cyclodiphosphate + 2 Reduced ferredoxin <=> 1-Hydroxy-2-methyl-2-butenyl 4-diphosphate + H2O + 2 Oxidized ferredoxin (R08689, EC 1.17.7.1). Catalysed by (E)-4-hydroxy-3-methylbut-2-enyl-diphosphate synthase: ispG (QPC17_03080). Alternatively: 1-Hydroxy-2-methyl-2-butenyl 4-diphosphate + H2O + Oxidized flavodoxin <=> 2-C-Methyl-D-erythritol 2,4-cyclodiphosphate + Reduced flavodoxin (R10859, EC 1.17.7.3). Catalysed by (E)-4-hydroxy-3-methylbut-2-enyl-diphosphate synthase: ispG.
Step 7: 1-Hydroxy-2-methyl-2-butenyl 4-diphosphate <=> Isopentenyl diphosphate. Reaction R05884.
Step 8: Isopentenyl diphosphate <=> Dimethylallyl diphosphate. Reaction R01123.

## Trehalose biosynthesis, D-glucose-1P => trehalose (module M00565, partly present)
Step 1: D-Glucose 1-phosphate <=> ADP-glucose. ATP + D-Glucose 1-phosphate <=> Diphosphate + ADP-glucose (R00948, EC 2.7.7.27). Catalysed by glucose-1-phosphate adenylyltransferase: glgC (QPC17_04745).
Step 2: ADP-glucose <=> Amylose. Reaction R02421.
Step 3: Amylose <=> Starch (R02110, EC 2.4.1.18). Catalysed by 1,4-alpha-glucan branching enzyme: glgB (QPC17_06615).
Step 4: Starch <=> Maltodextrin. Starch + n H2O <=> (n+1) Maltodextrin (R11261, EC 3.2.1.68). Catalysed by isoamylase: glgX (QPC17_03975), glgX (QPC17_06565).
Step 5: Maltodextrin <=> 1-alpha-D-[(1->4)-alpha-D-Glucosyl](n-1)-alpha-D-glucopyranoside (R01824, EC 5.4.99.15). Catalysed by (1->4)-alpha-D-glucan 1-alpha-D-glucosylmutase: treY (QPC17_03970).
Step 6: 1-alpha-D-[(1->4)-alpha-D-Glucosyl](n-1)-alpha-D-glucopyranoside <=> alpha,alpha-Trehalose. 1-alpha-D-[(1->4)-alpha-D-Glucosyl](n-1)-alpha-D-glucopyranoside + H2O <=> alpha,alpha-Trehalose + Maltodextrin (R11256, EC 3.2.1.141). Catalysed by maltooligosyltrehalose trehalohydrolase: treZ (QPC17_03965).

## Glyoxylate cycle (module M00012, partly present)
Step 1: Acetyl-CoA + Oxaloacetate <=> Citrate. Citrate + CoA <=> Acetyl-CoA + H2O + Oxaloacetate (R00351, EC 2.3.3.1). Catalysed by citrate synthase: QPC17_01505.
Step 2: Citrate <=> cis-Aconitate. Citrate <=> cis-Aconitate + H2O (R01325, EC 4.2.1.3). Catalysed by aconitate hydratase A / 2-methylisocitrate dehydratase: acnA (QPC17_03945).
Step 3: cis-Aconitate <=> Isocitrate. Isocitrate <=> cis-Aconitate + H2O (R01900, EC 4.2.1.3). Catalysed by aconitate hydratase A / 2-methylisocitrate dehydratase: acnA.
Step 4: Isocitrate <=> Glyoxylate. Reaction R00479.
Step 5: Acetyl-CoA + Glyoxylate => (S)-Malate. Reaction R00472 or R00473 then R10612.
Step 6: (S)-Malate <=> Oxaloacetate. (S)-Malate + NAD+ <=> Oxaloacetate + NADH + H+ (R00342, EC 1.1.1.37). Catalysed by malate dehydrogenase: QPC17_02435.

## Pantothenate biosynthesis, valine/L-aspartate => pantothenate (module M00119, partly present)
Step 1: L-Valine <=> 3-Methyl-2-oxobutanoic acid. Reaction R01214 (QPC17_06340), as in step 5 of module M00019.
Step 2: 3-Methyl-2-oxobutanoic acid <=> 2-Dehydropantoate. Reaction R01226.
Step 3: 2-Dehydropantoate <=> (R)-Pantoate. Reaction R02472.
Step 4: New starting compound: L-Aspartate <=> beta-Alanine. L-Aspartate <=> beta-Alanine + CO2 (R00489, EC 4.1.1.11). Catalysed by aspartate 1-decarboxylase: QPC17_07270.
Step 5: (R)-Pantoate + beta-Alanine <=> Pantothenate. ATP + (R)-Pantoate + beta-Alanine <=> AMP + Diphosphate + Pantothenate (R02473, EC 6.3.2.1). Catalysed by pantoate--beta-alanine ligase: panC (QPC17_07275).

## Further reactions
  Isochorismate <=> 2-Succinyl-5-enolpyruvyl-6-hydroxy-3-cyclohexene-1-carboxylate. Isochorismate + 2-Oxoglutarate <=> 2-Succinyl-5-enolpyruvyl-6-hydroxy-3-cyclohexene-1-carboxylate + CO2 (R08165, EC 2.2.1.9). Catalysed by 2-succinyl-5-enolpyruvyl-6-hydroxy-3-cyclohexene-1-carboxylate synthase: menD (QPC17_07120).
  L-Glutamate <=> L-Glutamyl-tRNA(Glu). tRNA(Glu) + L-Glutamate + ATP <=> L-Glutamyl-tRNA(Glu) + Diphosphate + AMP (R05578, EC 6.1.1.17). Catalysed by glutamyl-tRNA synthetase: gltX (QPC17_05755), gluQRS (QPC17_07885).
  Protoporphyrin <=> Heme. Protoporphyrin + Fe2+ <=> Heme + 2 H+ (R00310, EC 4.98.1.1). Catalysed by protoporphyrin/coproporphyrin ferrochelatase: hemH (QPC17_09040), hemH (QPC17_09525).
  Glyoxylate + L-Glutamate <=> 2-Oxoglutarate + Glycine. Glycine + 2-Oxoglutarate <=> Glyoxylate + L-Glutamate (R00372, EC 2.6.1.-). Catalysed by 2-aminoadipate transaminase: QPC17_08825.
  Glycine <=> L-Serine. 5,10-Methylenetetrahydrofolate + Glycine + H2O <=> Tetrahydrofolate + L-Serine (R00945, EC 2.1.2.1). Catalysed by glycine hydroxymethyltransferase: glyA (QPC17_02545).
  Glycine <=> Ammonia. Glycine + Tetrahydrofolate + NAD+ <=> 5,10-Methylenetetrahydrofolate + Ammonia + CO2 + NADH + H+ (R01221, EC 1.4.1.27). Catalysed by dihydrolipoyl dehydrogenase: lpdA (QPC17_03745).
  Riboflavin <=> FMN. ATP + Riboflavin <=> ADP + FMN (R00549, EC 2.7.1.26). Catalysed by riboflavin kinase / FMN adenylyltransferase: QPC17_03165.
  FMN <=> FAD. ATP + FMN <=> Diphosphate + FAD (R00161, EC 2.7.7.2). Catalysed by riboflavin kinase / FMN adenylyltransferase: QPC17_03165.
  Demethylmenaquinol <=> Menaquinol. Demethylmenaquinol + S-Adenosyl-L-methionine <=> Menaquinol + S-Adenosyl-L-homocysteine (R09736, EC 2.1.1.163). Catalysed by demethylmenaquinone methyltransferase / 2-methoxy-6-polyprenyl-1,4-benzoquinol methylase: QPC17_07100.
  2-Methoxy-6-all-trans-polyprenyl-1,4-benzoquinol <=> 5-Methoxy-2-methyl-3-(all-trans-polyprenyl)benzene-1,4-diol. S-Adenosyl-L-methionine + 2-Methoxy-6-all-trans-polyprenyl-1,4-benzoquinol <=> S-Adenosyl-L-homocysteine + 5-Methoxy-2-methyl-3-(all-trans-polyprenyl)benzene-1,4-diol (R09737, EC 2.1.1.201). Catalysed by demethylmenaquinone methyltransferase / 2-methoxy-6-polyprenyl-1,4-benzoquinol methylase: QPC17_07100.
  D-Fructose 6-phosphate <=> D-Mannose 6-phosphate. D-Mannose 6-phosphate <=> D-Fructose 6-phosphate (R00772, EC 5.3.1.8). Catalysed by mannose-6-phosphate isomerase: manA (QPC17_00380).
  Indoleglycerol phosphate <=> Indole. Indoleglycerol phosphate <=> Indole + D-Glyceraldehyde 3-phosphate (R02340, EC 4.2.1.20). Catalysed by tryptophan synthase alpha chain: trpA; tryptophan synthase beta chain: trpB.
  L-Methionine <=> S-Adenosyl-L-methionine. Orthophosphate + Diphosphate + S-Adenosyl-L-methionine <=> ATP + L-Methionine + H2O (R00177, EC 2.5.1.6). Catalysed by S-adenosylmethionine synthetase: metK (QPC17_00605), metK (QPC17_04260), metK (QPC17_06035).
  L-Glutamine <=> Carbamoyl phosphate. 2 ATP + L-Glutamine + HCO3- + H2O <=> 2 ADP + Orthophosphate + L-Glutamate + Carbamoyl phosphate (R00575, EC 6.3.5.5). Catalysed by carbamoyl-phosphate synthase large subunit: carB (QPC17_04235).
  Carbamoyl phosphate <=> L-Citrulline. Carbamoyl phosphate + L-Ornithine <=> Orthophosphate + L-Citrulline (R01398, EC 2.1.3.3). Catalysed by ornithine carbamoyltransferase: argF (QPC17_04950).
  N-(L-Arginino)succinate <=> L-Arginine. N-(L-Arginino)succinate <=> Fumarate + L-Arginine (R01086, EC 4.3.2.1). Catalysed by argininosuccinate lyase: argH (QPC17_04940).
  Prephenate <=> Phenylpyruvate. Prephenate <=> Phenylpyruvate + H2O + CO2 (R01373, EC 4.2.1.51). Catalysed by prephenate dehydratase: pheA (QPC17_08525).
  Phenylpyruvate <=> L-Phenylalanine. L-Phenylalanine + 2-Oxoglutarate <=> Phenylpyruvate + L-Glutamate (R00694, EC 2.6.1.1, 2.6.1.9). Catalysed by aspartate aminotransferase: QPC17_01860; histidinol-phosphate aminotransferase: QPC17_05100, QPC17_09465.
  L-Arogenate <=> L-Phenylalanine. L-Arogenate <=> L-Phenylalanine + H2O + CO2 (R00691, EC 4.2.1.51). Catalysed by prephenate dehydratase: pheA.
  trans,trans-Farnesyl diphosphate <=> di-trans,poly-cis-Undecaprenyl diphosphate. trans,trans-Farnesyl diphosphate + 8 Isopentenyl diphosphate <=> di-trans,poly-cis-Undecaprenyl diphosphate + 8 Diphosphate (R06447, EC 2.5.1.31). Catalysed by undecaprenyl diphosphate synthase: uppS (QPC17_05110).
  Acetyl-CoA <=> Malonyl-CoA. ATP + Acetyl-CoA + HCO3- <=> ADP + Orthophosphate + Malonyl-CoA (R00742, EC 6.4.1.2). Catalysed by acetyl-CoA/propionyl-CoA/long-chain acyl-CoA carboxylase, biotin carboxylase, biotin carboxyl carrier protein: QPC17_02515.
  L-Aspartate <=> Oxaloacetate. L-Aspartate + 2-Oxoglutarate <=> Oxaloacetate + L-Glutamate (R00355, EC 2.6.1.1). Catalysed by aspartate aminotransferase: QPC17_01860.
  Phosphoenolpyruvate + Glycerone <=> Pyruvate + Glycerone phosphate (R01012, EC 2.7.1.121). Catalysed by phosphoenolpyruvate---glycerone phosphotransferase subunit DhaK: dhaK (QPC17_07285).
  Glycerone phosphate <=> sn-Glycerol 1-phosphate. sn-Glycerol 1-phosphate + NAD+ <=> Glycerone phosphate + NADH + H+ (R05679, EC 1.1.1.261). Catalysed by glycerol-1-phosphate dehydrogenase [NAD(P)+]: QPC17_07540.
  Glycerone phosphate <=> sn-Glycerol 1-phosphate. sn-Glycerol 1-phosphate + NADP+ <=> Glycerone phosphate + NADPH + H+ (R05680, EC 1.1.1.261). Catalysed by glycerol-1-phosphate dehydrogenase [NAD(P)+]: QPC17_07540.
